Plant polysaccharide degradation in Enterococcus faecium E1861
Subsystem of AGORA2 Enterococcus faecium E1861, a genome-scale metabolic model of Enterococcus faecium E1861, version 2.01. It holds 6 reactions and 3 genes.

1. a-galactosidase (melibiose), EC 3.2.1.22
   H2O + Melibiose -> D-Galactose + D-glucose  (cytosol)
   Genes: OK5_RS17630 or OK5_RS18005 or OK5_RS17650

2. a-galactosidase (stachyose), EC 3.2.1.22
   H2O + Stachyose <-> D-Galactose + Raffinose  (cytosol)
   Genes: OK5_RS17630 or OK5_RS18005 or OK5_RS17650

3. Raffinose galactohydrolase, EC 3.2.1.22
   H2O + Raffinose -> D-Galactose + Sucrose  (cytosol)
   Genes: OK5_RS18005 or OK5_RS17650 or OK5_RS17630

4. Beta-2-1 fructan degradation, extracellular, EC 3.2.1.65
   2 H2O + Kestose (2 fru, 1 glc inulin-type fructo-oligosaccharide) -> 2 D-Fructose + D-glucose  (extracellular space)

5. Beta-2-1 fructan degradation, extracellular, EC 3.2.1.65
   4 H2O + Kestopentaose (4 fru, 1 glc inulin-type fructo-oligosaccharide) -> 4 D-Fructose + D-glucose  (extracellular space)

6. Beta-2-1 fructan degradation, extracellular, EC 3.2.1.65
   3 H2O + Kestotetraose (3 fru, 1 glc inulin-type fructo-oligosaccharide) -> 3 D-Fructose + D-glucose  (extracellular space)